One subsystem of BPE_RA4 (Devlin-Moyer/macaw), a genome-scale metabolic model of an organism or community that the file does not name: 21 reactions and 15 genes.

1. sn-Glycero-3-phosphocholine glycerophosphohydrolase, EC 3.1.4.2, 3.1.4.46
   H2O + sn-Glycero-3-phosphocholine -> sn-Glycerol 3-phosphate + Choline  (system)
   Genes: BP1731

2. sn-Glycerol-3-phosphate:NAD+ 2-oxidoreductase, EC 1.1.1.8, 1.1.1.94
   NAD+ + sn-Glycerol 3-phosphate <-> NADH + H+ + Glycerone phosphate  (system)
   Genes: BP0603

3. sn-Glycerol-3-phosphate:NADP+ 2-oxidoreductase, EC 1.1.1.94
   NADP+ + sn-Glycerol 3-phosphate <-> NADPH + H+ + Glycerone phosphate  (system)
   Genes: BP0603

4. sn-Glycerol-3-phosphate:(acceptor) 2-oxidoreductase, EC 1.1.5.3
   FAD + sn-Glycerol 3-phosphate <-> Glycerone phosphate + FADH2  (system)
   Genes: BP2644

5. CDP-diacylglycerol:sn-glycerol-3-phosphate 3-phosphatidyltransferase, EC 2.7.8.5
   sn-Glycerol 3-phosphate + CDP-diacylglycerol <-> CMP + Phosphatidylglycerophosphate  (system)
   Genes: BP2082

6. Phosphatidylglycerophosphate phosphohydrolase, EC 3.1.3.27
   H2O + Phosphatidylglycerophosphate <-> Orthophosphate + Phosphatidylglycerol  (system)
   Genes: BP3488

7. Phosphatidylglycerol cholinephosphohydrolase, EC 3.1.4.3, 3.1.4.-
   H2O + Phosphatidylglycerol -> sn-Glycerol 3-phosphate + 1,2-Diacyl-sn-glycerol  (system)
   Genes: BP2337

8. Phosphatidylcholine cholinephosphohydrolase, EC 3.1.4.3
   H2O + Phosphatidylcholine <-> Choline phosphate + 1,2-Diacyl-sn-glycerol  (system)
   Genes: BP2337

9. Phosphatidylethanolamine ethanolaminephosphohydrolase, EC 3.1.4.3
   H2O + Phosphatidylethanolamine <-> Ethanolamine phosphate + 1,2-Diacyl-sn-glycerol  (system)
   Genes: BP2337

10. CDP-diacylglycerol:phosphatidylglycerol 3-phosphatidyltransferase, EC 2.7.8.41
   CDP-diacylglycerol + Phosphatidylglycerol <-> CMP + Cardiolipin  (system)
   Genes: BP2082

11. cardiolipin synthase, EC 2.7.8.-
   2 Phosphatidylglycerol <-> Glycerol + Cardiolipin  (system)
   Genes: BP3518 or BP2225 or BP1339 or BP0711

12. phosphatidylethanolamine:phosphatidylglycerol 3-phosphatidyltransferase, EC 2.7.8.-
   Phosphatidylglycerol + Phosphatidylethanolamine <-> Ethanolamine + Cardiolipin  (system)
   Genes: BP3092

13. phosphatidylcholine 2-acylhydrolase, EC 3.1.1.4
   H2O + Phosphatidylcholine -> Fatty acid + 1-Acyl-sn-glycero-3-phosphocholine  (system)
   Genes: BP0878

14. phosphatidylcholine 1-acylhydrolase, EC 3.1.1.32
   H2O + Phosphatidylcholine -> Fatty acid + 2-Acyl-sn-glycero-3-phosphocholine  (system)
   Genes: BP0878

15. sn-Glycero-3-phosphoethanolamine glycerophosphohydrolase, EC 3.1.4.2, 3.1.4.46
   H2O + sn-Glycero-3-phosphoethanolamine -> sn-Glycerol 3-phosphate + Ethanolamine  (system)
   Genes: BP1731

16. CTP:phosphatidate cytidyltransferase, EC 2.7.7.41
   CTP + Phosphatidate <-> Diphosphate + CDP-diacylglycerol  (system)
   Genes: BP1424

17. Phsophatidyl-L-serine carboxy-lyase, EC 4.1.1.65
   Phosphatidylserine <-> CO2 + Phosphatidylethanolamine  (system)
   Genes: BP1294

18. phosphatidylethanolamine 2-acylhydrolase, EC 3.1.1.4
   H2O + Phosphatidylethanolamine -> Fatty acid + 1-Acyl-sn-glycero-3-phosphoethanolamine  (system)
   Genes: BP0878

19. phosphatidylethanolamine 1-acylhydrolase, EC 3.1.1.32
   H2O + Phosphatidylethanolamine -> Fatty acid + 2-Acyl-sn-glycero-3-phosphoethanolamine  (system)
   Genes: BP0878

20. 2-Acyl-sn-glycero-3-phosphoethanolamine O-acyltransferase, EC 2.3.1.40
   Acyl-[acyl-carrier protein] + 2-Acyl-sn-glycero-3-phosphoethanolamine -> Acyl-carrier protein + Phosphatidylethanolamine  (system)
   Genes: BP3557

21. phosphatidylserine 1-acylhydrolase, EC 3.1.1.32
   H2O + Phosphatidylserine -> Fatty acid + 2-Acyl-sn-glycero-3-phosphoserine  (system)
   Genes: BP0878

Genes: BP0603, BP2644, BP1731, BP2337, BP0878, BP1424, BP2082, BP3488, BP1294, BP3557, BP3518, BP2225, BP1339, BP0711, BP3092

Subsystem: Glycerophospholipid metabolism